One subsystem of 428_or_mb1_mdr_rdr_dp_mb2_lib_bz_fix (JorgeAEP/JorgeEspejel_MasterThesis), a genome-scale metabolic model of an organism or community that the file does not name: 6 reactions and 10 genes.
The model file names no subsystems; reactions are grouped by the subsystem or pathway that their identifiers have in BiGG, VMH, KEGG or MetaCyc, so a group may be only a fragment of its pathway.

reaction | equation | compartment | EC | gene rule | PMID
4 Hydroxyphenylpyruvateoxygen oxidoreductase | 3-(4-Hydroxyphenyl)pyruvate + O2 -> CO2 + Homogentisate | cytosol | 1.13.11.27 | IHNGAE_01173 | -
Homogentisateoxygen 1 2 oxidoreductase  decyclizing | Homogentisate + O2 -> 4 Maleylacetoacetate + H+ | cytosol | 1.13.11.5 | IHNGAE_04684 | -
Maleylacetoacetate isomerase | 4 Maleylacetoacetate -> 4 Fumarylacetoacetate | cytosol | 5.2.1.2 | IHNGAE_01156 or IHNGAE_03083 or IHNGAE_04642 | -
Fumarylacetoacetase | 4 Fumarylacetoacetate + H2O -> Acetoacetate + Fumarate + H+ | cytosol | 3.7.1.2 | IHNGAE_04683 | -
2-hydroxyhepta-2,4-diene-1,7-dioate isomerase | 2-Hydroxyhepta-2-4-dienedioate <-> 2-Oxohept-3-ene-1,7-dioate | cytosol | - | IHNGAE_01792 or IHNGAE_04715 or IHNGAE_04716 | -
2-oxo-hept-3-ene-1,7-dioate hydratase | 2-Oxohept-3-ene-1,7-dioate + H2O -> 2,4-Dihydroxyhept-2-enedioate | cytosol | 4.2.1.- | IHNGAE_04710 | -

Genes: IHNGAE_01173, IHNGAE_04683, IHNGAE_04684, IHNGAE_01792, IHNGAE_04715, IHNGAE_04716, IHNGAE_01156, IHNGAE_03083, IHNGAE_04642, IHNGAE_04710

Subsystem: Tyrosine metabolism